Metabolite Repair in an organism or community that the file does not name
Subsystem of Lplantarum.tcds.top4.gramPosN.cim8.manual (NoraBeier/cAAMsGEMs_of_SIHUMIx), a genome-scale metabolic model of an organism or community that the file does not name. It holds 6 reactions and 1 gene.
The model file names no subsystems; reactions are grouped by the subsystem or pathway that their identifiers have in BiGG, VMH, KEGG or MetaCyc, so a group may be only a fragment of its pathway.

1. NADH hydratase (NADHHR)
   H2O + NADH => (R)-NADHX  (cytosol)
   Genes: none (spontaneous)

2. NADHX epimerase (NADHXE)
   Adenosine 5'-(3-{5-[(2S)-5-carbamoyl-2-hydroxy-3,4-dihydropyridin-1-yl]-5-deoxy-?-D-ribofuranosyl} dihydrogen diphosphate) <=> (R)-NADHX  (cytosol)
   Genes: lcl_CP039121_1_prot_QMW82679_1_1182

3. NADHX dehydratase (NADHXD)
   ADP + Adenosine 5'-(3-{5-[(2S)-5-carbamoyl-2-hydroxy-3,4-dihydropyridin-1-yl]-5-deoxy-?-D-ribofuranosyl} dihydrogen diphosphate) => AMP + H+ + NADH + Phosphate  (cytosol)
   Genes: lcl_CP039121_1_prot_QMW82679_1_1182

4. NADPH hydratase (NADPHHR)
   H2O + NADPH => (R)-NADPHX  (cytosol)
   Genes: none (spontaneous)

5. NADPHX epimerase (NADPHXE)
   (R)-NADPHX <=> (S)-NADPHX  (cytosol)
   Genes: lcl_CP039121_1_prot_QMW82679_1_1182

6. NADPHX dehydratase (NADPHXD)
   ADP + (S)-NADPHX => AMP + H+ + NADPH + Phosphate  (cytosol)
   Genes: lcl_CP039121_1_prot_QMW82679_1_1182